Results_151006_Aerobic_0.25_iMM904_NADcorrected_1127_FTHFLm_Rintala_Aerobic (tlawrence3/Tasmanian-Devil): genome-scale metabolic model of Saccharomyces cerevisiae S288C
File Results_151006_Aerobic_0.25_iMM904_NADcorrected_1127_FTHFLm_Rintala_Aerobic.mat in the GitHub repository tlawrence3/Tasmanian-Devil.
iMM904_NADcorrected_1127_FTHFLm_Rintala_Aerobic

The model has 420 reactions, 493 metabolites and 223 genes. Metabolites by compartment: cytosol 251, mitochondrion 118, extracellular space 80, peroxisome 18, endoplasmic reticulum 13, vacuole 8, nucleus 5.
The model file names no subsystems; reactions are grouped by the subsystem or pathway that their identifiers have in BiGG, VMH, KEGG or MetaCyc, so a group may be only a fragment of its pathway.

Subsystems (reactions, genes):
- Transport, extracellular: 75, 35
- Transport, Mitochondrial: 73, 11
- Nucleotide Salvage Pathway: 32, 6
- Transport, Peroxisomal: 15, 0
- Exchange and demand reactions: 15, 0
- Cofactor and Prosthetic Group Biosynthesis: 12, 3
- Pentose phosphate pathway: 12, 17
- Arginine and proline metabolism: 11, 5
- Glycolysis / Gluconeogenesis: 11, 22
- Transport, Endoplasmic Reticular: 10, 0
- Valine, leucine, and isoleucine metabolism: 10, 6
- Citric Acid Cycle: 10, 15
- Pyruvate metabolism: 9, 14
- Oxidative Phosphorylation: 8, 56
- Transport: 7, 0
- Transport, Vacuolar: 7, 0
- Folate Metabolism: 7, 2
- Alternate Carbon Metabolism: 6, 6
- Ubiquinone Biosynthesis: 5, 0
- Complex Alcohol Metabolism: 5, 11
- Thiamine metabolism: 5, 0
- Reactions with no subsystem: 5, 6
- Transport, Nuclear: 5, 0
- Glutamate metabolism: 5, 3
- Alanine and Aspartate Metabolism: 4, 4
- Methionine Metabolism: 4, 3
- Cysteine Metabolism: 3, 5
- Methylglyoxal Metabolism: 3, 2
- Threonine and Lysine Metabolism: 3, 0
- Quinone Biosynthesis: 2, 0
- Heme Biosynthesis: 2, 0
- Urea cycle/amino group metabolism: 2, 1
- Butanoate metabolism: 2, 1
- Tyrosine, Tryptophan, and Phenylalanine Metabolism: 2, 0
- Glycine and Serine Metabolism: 2, 2
- NAD Biosynthesis: 2, 3
- Fructose and mannose metabolism: 2, 2
- Propanoate metabolism: 1, 0
- Transport of unknown mechanism: 1, 0
- Other Amino Acid Metabolism: 1, 0
- Lysine metabolism: 1, 0
- Glycine, serine, alanine, and threonine metabolism: 1, 1
- Biomass and maintenance functions: 1, 0
- Sterol Metabolism: 1, 0
- Fatty Acid Metabolism: 1, 1
- Carnitine shuttle: 1, 2
- Pyrimidine metabolism: 1, 1
- Fatty acid biosynthesis: 1, 0
- Glycerophospholipid metabolism: 1, 1
- Glycerolipid metabolism: 1, 1
- Proline Metabolism: 1, 0
- Terpenoid backbone biosynthesis: 1, 0
- Glycine, serine and threonine metabolism: 1, 1
- Purine and Pyrimidine Biosynthesis: 1, 1
- GlycolysisGluconeogenesis: 1, 1
- --: 1, 0
- Purine metabolism: 1, 1
- Phospholipid Biosynthesis: 1, 0
- TCA cycle: 1, 2
- Anaplerotic Reactions: 1, 1
- D-Alanine metabolism: 1, 0
- Tryptophan metabolism: 1, 0
- Nucleotides: 1, 1
- Methionine and cysteine metabolism: 1, 0